Cardiolipin Biosynthesis CL(i-12:0/a-17:0/i-19:0/i-19:0) (SMP0050337, PW051245)

Organism: Homo sapiens
Category: Disease

Description:
Cardiolipin (CL) is an important component of the inner mitochondrial membrane where it constitutes about 20% of the total lipid composition. It is essential for the optimal function of numerous enzymes that are involved in mitochondrial energy metabolism. (Wikipedia) Cardiolipin biosynthesis occurs mainly in the mitochondria, but there also exists an alternative synthesis route for CDP-diacylglycerol that takes place in the endoplasmic reticulum. This second route may supplement this pathway. All membrane-localized enzymes are coloured dark green in the image. First, dihydroxyacetone phosphate (or glycerone phosphate) from glycolysis is used by the cytosolic enzyme glycerol-3-phosphate dehydrogenase [NAD(+)] to synthesize sn-glycerol 3-phosphate. Second, the mitochondrial outer membrane enzyme glycerol-3-phosphate acyltransferase esterifies an acyl-group to the sn-1 position of sn-glycerol 3-phosphate to form 1-acyl-sn-glycerol 3-phosphate (lysophosphatidic acid or LPA). Third, the enzyme 1-acyl-sn-glycerol-3-phosphate acyltransferase converts LPA into phosphatidic acid (PA or 1,2-diacyl-sn-glycerol 3-phosphate) by esterifying an acyl-group to the sn-2 position of the glycerol backbone. PA is then transferred to the inner mitochondrial membrane to continue cardiolipin synthesis. Fourth, magnesium-dependent phosphatidate cytidylyltransferase catalyzes the conversion of PA into CDP-diacylglycerol. Fifth, CDP-diacylglycerol--glycerol-3-phosphate 3-phosphatidyltransferase synthesizes phosphatidylglycerophosphate (PGP). Sixth, phosphatidylglycerophosphatase and protein-tyrosine phosphatase dephosphorylates PGP to form phosphatidylglycerol (PG). Last, cardiolipin synthase catalyzes the synthesis of cardiolipin by transferring a phosphatidyl group from a second CDP-diacylglycerol to PG. It requires a divalent metal cation cofactor. Newly synthesized cardiolipins undergo remodeling, a process carried out by the enzyme tafazzin. A mutated tafazzin gene disrupts this post-synthetic remodeling and causes Barth syndrome (BTHS), an X-linked human disease (PMID: 16973164). BTHS patients seem to lack acyl specificity and consequently, many potential cardiolipin species can exist (PMID: 16226238).

Steps:
1. NADH + Dihydroxyacetone phosphate + Hydrogen Ion => NAD + Glycerol 3-phosphate; catalysed by Glycerol-3-phosphate dehydrogenase [NAD(+)], cytoplasmic (GPD1)
2. Isododecanoyl-CoA + Glycerol 3-phosphate => Coenzyme A + LPA(i-12:0/0:0); catalysed by Glycerol-3-phosphate acyltransferase 1, mitochondrial (GPAM)
3. LPA(i-12:0/0:0) + Anteisoheptadecanoyl-CoA => Coenzyme A + PA(i-12:0/a-17:0); catalysed by 1-acyl-sn-glycerol-3-phosphate acyltransferase epsilon (AGPAT5)
4. Cytidine triphosphate + PA(i-12:0/a-17:0) => CDP-DG(i-12:0/a-17:0) + Pyrophosphate; catalysed by Phosphatidate cytidylyltransferase 2 (CDS2); EC 2.7.7.41
5. CDP-DG(i-12:0/a-17:0) + Glycerol 3-phosphate => Cytidine monophosphate + PGP(i-12:0/a-17:0); catalysed by CDP-diacylglycerol--glycerol-3-phosphate 3-phosphatidyltransferase, mitochondrial (PGS1); EC 2.7.8.5
6. Water + PGP(i-12:0/a-17:0) => Phosphate + PG(i-12:0/a-17:0); catalysed by Phosphatidylglycerophosphatase and protein-tyrosine phosphatase 1 (PTPMT1)
7. CDP-DG(i-19:0/i-19:0) + PG(i-12:0/a-17:0) => Cytidine monophosphate + CL(i-12:0/a-17:0/i-19:0/i-19:0); catalysed by Cardiolipin synthase (CRLS1)

Linked pathways:
Glycolysis via Dihydroxyacetone phosphate

Proteins:
Phosphatidate cytidylyltransferase 2 (CDS2, O95674); Cardiolipin synthase (CRLS1, Q9UJA2); CDP-diacylglycerol--glycerol-3-phosphate 3-phosphatidyltransferase, mitochondrial (PGS1, Q32NB8); Glycerol-3-phosphate acyltransferase 1, mitochondrial (GPAM, Q9HCL2); Glycerol-3-phosphate dehydrogenase [NAD(+)], cytoplasmic (GPD1, P21695); Phosphatidylglycerophosphatase and protein-tyrosine phosphatase 1 (PTPMT1, Q8WUK0); 1-acyl-sn-glycerol-3-phosphate acyltransferase epsilon (AGPAT5, Q9NUQ2)

Metabolites:
Anteisoheptadecanoyl-CoA; CDP-DG(i-12:0/a-17:0); CDP-DG(i-19:0/i-19:0); CL(i-12:0/a-17:0/i-19:0/i-19:0); Coenzyme A; Cytidine monophosphate; Cytidine triphosphate; Dihydroxyacetone phosphate; Glycerol 3-phosphate; Hydrogen Ion; Isododecanoyl-CoA; LPA(i-12:0/0:0); NAD; NADH; PA(i-12:0/a-17:0); PG(i-12:0/a-17:0); PGP(i-12:0/a-17:0); Phosphate; Pyrophosphate; Water

References:
PMID 16678169, PMID 21173190, PMID 22409430, PMID 18238778, PMID 16460752, PMID 24549054, PMID 7772607, PMID 14702039, PMID 17974005